Glycine, serine, alanine, and threonine metabolism in Salmonella enterica enterica sv Typhimurium LT2
Subsystem of AGORA2 Salmonella enterica enterica sv Typhimurium LT2, a genome-scale metabolic model of Salmonella enterica enterica sv Typhimurium LT2, version 2.01. It holds 20 reactions and 24 genes.

- L-aspartate + ATP => 4-Phospho-L-aspartate + ADP in the cytosol. aspartate kinase, irreversible, encoded by 99287.12.1.peg or 99287.12.4323.peg or 99287.12.4440.peg.
- L-Aspartate 4-semialdehyde + NADP+ + phosphate <=> 4-Phospho-L-aspartate + H+ + NADPH in the cytosol. aspartate-semialdehyde dehydrogenase (EC 1.2.1.11), encoded by 99287.12.3741_2.peg.
- Choline sulfate + H2O => Choline + H+ + sulfate in the cytosol. Choline sulfate sulfohydrolase (EC 3.1.6.6), encoded by 99287.1.peg.83.
- L-homoserine + NAD+ <=> L-Aspartate 4-semialdehyde + H+ + NADH in the cytosol. homoserine dehydrogenase (NADH) (EC 1.1.1.3), encoded by 99287.12.1_1.peg or 99287.12.4323_1.peg.
- L-homoserine + NADP+ <=> L-Aspartate 4-semialdehyde + H+ + NADPH in the cytosol. homoserine dehydrogenase (NADPH) (EC 1.1.1.3), encoded by 99287.12.1.peg or 99287.12.4323.peg.
- ATP + L-homoserine => ADP + H+ + O-phosphonato-L-homoserine(2-) in the cytosol. homoserine kinase (EC 2.7.1.39), encoded by 99287.12.2_6.peg.
- H2O + O-phosphonato-L-homoserine(2-) => phosphate + L-threonine in the cytosol. Threonine Synthase (EC 4.2.3.1), encoded by 99287.12.3.peg.
- L-threonine => Acetaldehyde + Glycine in the cytosol. Threonine aldolase, encoded by 99287.12.985.peg.
- Glycine + H+ + Lipoylprotein => S-Aminomethyldihydrolipoylprotein + CO2 in the cytosol. glycine-cleavage complex (EC 1.4.4.2), encoded by 99287.1.peg.2946.
- S-Aminomethyldihydrolipoylprotein + 5,6,7,8-Tetrahydrofolate => Dihydrolipolprotein + 5,10-Methylenetetrahydrofolate + Ammonium in the cytosol. glycine cleavage complex (EC 2.1.2.10), encoded by 99287.1.peg.2947 and 99287.1.peg.2948.
- Dihydrolipolprotein + NAD+ => H+ + Lipoylprotein + NADH in the cytosol. glycine-cleavage complex (EC 1.8.1.4), encoded by 99287.1.peg.152 or (99287.1.peg.2946 and 99287.1.peg.2947).
- L-serine + 5,6,7,8-Tetrahydrofolate <=> Glycine + H2O + 5,10-Methylenetetrahydrofolate in the cytosol. Glycine Hydroxymethyltransferase, Reversible (EC 2.1.2.1), encoded by 99287.12.2695.peg.
- Acetyl-CoA + Glycine <=> L-2-amino-3-oxobutanoic acid + CoA in the cytosol. glycine C-acetyltransferase (EC 2.3.1.29), encoded by 99287.12.3923_4.peg.
- L-2-amino-3-oxobutanoic acid + H+ => ammonioacetone + CO2 in the cytosol. L-2-amino-3-oxobutanoate decarboxylation (spontaneous) (EC 1.1.1.381), no gene assigned.
- ammonioacetone + H+ + NADH => 1-Aminopropan-2-ol + NAD+ in the cytosol. aminopropanol dehydrogenase (EC 1.1.1.75), no gene assigned.
- NAD+ + L-threonine => L-2-amino-3-oxobutanoic acid + H+ + NADH in the cytosol. L-threonine dehydrogenase (EC 1.1.1.103), encoded by 99287.12.3922.peg.
- L-threonine => 2-Oxobutanoate + Ammonium in the cytosol. L-Threonine Deaminase (EC 4.3.1.19), encoded by 99287.12.3440_2.peg or 99287.12.4127_3.peg.
- 3-phosphonatooxypyruvate(3-) + L-glutamate => 2-Oxoglutarate + O-Phospho-L-serine in the cytosol. Phosphoserine Transaminase (EC 2.6.1.52), encoded by 99287.12.1030_2.peg.
- H2O + O-Phospho-L-serine => phosphate + L-serine in the cytosol. Phosphoserine Phosphatase (L-Serine) (EC 3.1.3.3), encoded by 99287.12.2325_4.peg or 99287.12.4820_4.peg or 99287.12.4821_4.peg.
- D-serine => Ammonium + Pyruvate in the cytosol. d_Serine deaminase (EC 4.3.1.18), encoded by 99287.1.peg.3677.

Genes: 99287.12.3741_2.peg, 99287.12.1.peg, 99287.12.4323.peg, 99287.12.4440.peg, 99287.1.peg.83, 99287.1.peg.2946, 99287.1.peg.2947, 99287.1.peg.2948, 99287.1.peg.152, 99287.12.2695.peg, 99287.12.3923_4.peg, 99287.12.1_1.peg, 99287.12.4323_1.peg, 99287.12.2_6.peg, 99287.12.1030_2.peg, 99287.12.2325_4.peg, 99287.12.4820_4.peg, 99287.12.4821_4.peg, 99287.1.peg.3677, 99287.12.985.peg, 99287.12.3922.peg, 99287.12.3440_2.peg, 99287.12.4127_3.peg, 99287.12.3.peg